1207470.4 (emmamglass/PATHGENN): Xylene degradation
Organism: Streptococcus pyogenes M1 476
3 reactions and 3 genes.
The model file names no subsystems; reactions are grouped by the subsystem or pathway that their identifiers have in BiGG, VMH, KEGG or MetaCyc, so a group may be only a fragment of its pathway.
Identifiers like spy:SPy_1139 are KEGG genes, often of other species, which seem to stand in for this genome's matching genes.

- 2-Hydroxy-5-methyl-cis,cis-muconate ⇌ 2-Oxo-5-methyl-cis-muconate in the cytosol. 2-Hydroxy-5-Methyl-Cis,Cis-Muconate 2-Oxo-5-Methyl-Cis-Muconate Isomerase (EC 5.3.2.-), encoded by spy:SPy_1139.
- 4-Methylcatechol + O2 → 2-Hydroxy-5-methyl-cis,cis-muconic semialdehyde + H+ in the cytosol. 4-Methylcatechol:oxygen 2,3-oxidoreductase(decyclizing) (EC 1.13.11.2), encoded by spy:SPy_2103 or too:C7K38_03785.
- 3-Methylcatechol + O2 → 2-Hydroxy-6-oxo-hept-2,4-dienoate + H+ in the cytosol. 3-Methylcatechol:oxygen 2,3-oxidoreductase(decyclizing) (EC 1.13.11.2), encoded by spy:SPy_2103 or too:C7K38_03785.